Path2Models BMID000000141704: genome-scale metabolic model of Wolbachia sp. subsp. Brugia malayi (strain TRS)
Generated automatically from KEGG and MetaCyc with the SuBliMinaL Toolbox for the Path2Models project (PMID 24180668). The file also holds 817 placeholder transport steps without genes, one for each metabolite, which are not listed.

The model has 737 reactions, 1574 metabolites and 453 genes. Metabolites by compartment: intracellular 771, extracellular 770, biomass 33.
The model assigns no subsystems; reactions are grouped by the KEGG pathway of their KEGG reaction, so a group may be only a fragment of its pathway. Arrows are two-way because the pipeline did not curate directions.

Subsystems (reactions, genes):
- Reactions with no subsystem: 274, 135
- Purine metabolism: 62, 63
- Pyrimidine metabolism: 49, 50
- Fatty acid biosynthesis: 42, 7
- Aminoacyl-tRNA biosynthesis: 26, 49
- Arginine and proline metabolism: 24, 14
- Citrate cycle (TCA cycle): 23, 23
- Glycolysis / Gluconeogenesis: 21, 25
- Ubiquinone and other terpenoid-quinone biosynthesis: 21, 11
- Carbon fixation in photosynthetic organisms: 19, 23
- One carbon pool by folate: 19, 11
- Pyruvate metabolism: 18, 22
- Carbon fixation pathways in prokaryotes: 18, 28
- Alanine, aspartate and glutamate metabolism: 18, 23
- Terpenoid backbone biosynthesis: 16, 16
- Lysine biosynthesis: 15, 18
- Porphyrin and chlorophyll metabolism: 15, 18
- Peptidoglycan biosynthesis: 13, 18
- Methane metabolism: 12, 17
- Pentose phosphate pathway: 12, 14
- Glyoxylate and dicarboxylate metabolism: 12, 12
- Cysteine and methionine metabolism: 12, 10
- Glycerophospholipid metabolism: 12, 16
- Glycine, serine and threonine metabolism: 10, 13
- Amino sugar and nucleotide sugar metabolism: 10, 11
- Riboflavin metabolism: 10, 11
- Biotin metabolism: 10, 5
- Fructose and mannose metabolism: 7, 9
- Phenylalanine, tyrosine and tryptophan biosynthesis: 7, 2
- Pantothenate and CoA biosynthesis: 7, 6
- D-Glutamine and D-glutamate metabolism: 6, 11
- Nitrogen metabolism: 6, 7
- Glutathione metabolism: 6, 7
- Valine, leucine and isoleucine degradation: 5, 9
- Biosynthesis of unsaturated fatty acids: 5, 5
- Butanoate metabolism: 5, 9
- Inositol phosphate metabolism: 4, 3
- Propanoate metabolism: 4, 5
- Tyrosine metabolism: 4, 2
- Phenylalanine metabolism: 4, 2
- Selenocompound metabolism: 4, 5
- Polycyclic aromatic hydrocarbon degradation: 4, 3
- Benzoate degradation: 4, 2
- Nicotinate and nicotinamide metabolism: 4, 3
- Lipoic acid metabolism: 4, 2
- Lysine degradation: 2, 2
- Isoquinoline alkaloid biosynthesis: 2, 1
- Tropane, piperidine and pyridine alkaloid biosynthesis: 2, 2
- Glycerolipid metabolism: 2, 5
- Folate biosynthesis: 2, 0
- Pentose and glucuronate interconversions: 1, 2
- Taurine and hypotaurine metabolism: 1, 3
- Cyanoamino acid metabolism: 1, 2
- Novobiocin biosynthesis: 1, 1
- D-Alanine metabolism: 1, 2
- Streptomycin biosynthesis: 1, 1
- beta-Alanine metabolism: 1, 1
- Zeatin biosynthesis: 1, 1
- Biosynthesis of ansamycins: 1, 1
- Thiamine metabolism: 1, 0

Biomass reaction BIOMASS_REACTION: glycine + L-tyrosine zwitterion + L-aspartate(1-) + L-lysinium(1+) + L-threonine zwitterion + L-isoleucine zwitterion + L-leucine zwitterion + L-valine zwitterion + L-argininium(1+) + L-asparagine zwitterion + glutamate(1-) + L-glutamine zwitterion + L-proline + L-histidine zwitterion + L-alanine zwitterion + L-serine + L-cysteine zwitterion + L-methionine zwitterion + L-phenylalanine + L-tryptophan zwitterion + AMP + GMP(3-) + CMP + UMP(2-) + dAMP + dGMP(2-) + dCMP(2-) + dTMP + glycogen + ATP => ADP + phosphate + biomass